Path2Models BMID000000141294: Naphthalene degradation
Organism: Bifidobacterium animalis subsp. lactis (strain DSM 10140 / JCM 10602 / LMG 18314)
2 reactions and 2 genes.
The model assigns no subsystems; reactions are grouped by the KEGG pathway of their KEGG reaction, so a group may be only a fragment of its pathway. Arrows are two-way because the pipeline did not curate directions.

- H(+) + NADH(2-) + 1-naphthaldehyde <=> (1-naphthyl)methanol + NAD(+) in the intracellular. 1-hydroxymethylnaphthalene:NAD+ oxidoreductase (EC 1.1.1.1), encoded by BALAT_RS00620 or adhE.
- H(+) + NADH(2-) + 2-naphthaldehyde <=> (2-naphthyl)methanol + NAD(+) in the intracellular. (2-naphthyl)methanol:NAD+ oxidoreductase (EC 1.1.1.1, 1.1.1.90), encoded by BALAT_RS00620 or adhE.

Genes: BALAT_RS00620, adhE